Cysteine and methionine metabolism - Actinomyces sp. zg-332
KEGG pathway actm00270
Organism: Actinomyces sp. zg-332 (Prokaryotes > Bacteria > Actinomycetota > Actinomyces)
Projected from a reference pathway through KEGG orthologs, so not all of it need apply to this organism.
Class: Metabolism > Amino acid metabolism

[Cysteine biosynthesis, serine => cysteine (module M00021, complete in this genome)]
(1) L-Serine <=> O-Acetyl-L-serine. L-Serine + Acetyl-CoA <=> O-Acetyl-L-serine + CoA (R00586, EC 2.3.1.30). Catalysed by serine O-acetyltransferase: cysE (HCQ94_02260).
(2) O-Acetyl-L-serine + Hydrogen sulfide => L-Cysteine. O-Acetyl-L-serine + Hydrogen sulfide <=> L-Cysteine + Acetate (R00897, EC 2.5.1.47). Catalysed by cysteine synthase: cysK (HCQ94_02265).

[Methionine degradation (module M00035, partly present)]
(1) L-Methionine => S-Adenosyl-L-methionine. Orthophosphate + Diphosphate + S-Adenosyl-L-methionine <=> ATP + L-Methionine + H2O (R00177, EC 2.5.1.6). Catalysed by S-adenosylmethionine synthetase: HCQ94_04145.
(2) S-Adenosyl-L-methionine => S-Adenosyl-L-homocysteine. S-Adenosyl-L-methionine + DNA cytosine <=> S-Adenosyl-L-homocysteine + 5-Methylcytosine in DNA (R04858, EC 2.1.1.37). Catalysed by DNA (cytosine-5)-methyltransferase 1: dcm (HCQ94_04555).
(3) S-Adenosyl-L-homocysteine => L-Homocysteine. Reaction R00192. No gene is listed for this step.
(4) L-Serine + L-Homocysteine => L-Cystathionine. Reaction R01290. No gene is listed for this step.

[Further reactions]
* 2-Oxobutanoate <=> (S)-2-Aminobutanoate. (S)-2-Aminobutanoate + 2-Oxoglutarate <=> 2-Oxobutanoate + L-Glutamate (R10991, EC 2.6.1.42). Catalysed by branched-chain amino acid aminotransferase: HCQ94_04790.
* (S)-2-Aminobutanoate => gamma-L-Glutamyl-L-2-aminobutyrate. ATP + L-Glutamate + (S)-2-Aminobutanoate <=> ADP + Orthophosphate + gamma-L-Glutamyl-L-2-aminobutyrate (R10993, EC 6.3.2.2). Catalysed by glutamate---cysteine ligase: gshAB (HCQ94_01230).
* 3-Sulfino-L-alanine => 3-Sulfinylpyruvate. 3-Sulfino-L-alanine + 2-Oxoglutarate <=> 3-Sulfinylpyruvate + L-Glutamate (R02619, EC 2.6.1.1). Catalysed by aspartate aminotransferase: HCQ94_05380.
* L-Cysteine <=> Mercaptopyruvate. L-Cysteine + 2-Oxoglutarate <=> Mercaptopyruvate + Glutamate (R00896, EC 2.6.1.1). Catalysed by aspartate aminotransferase: HCQ94_05380.
* L-Cysteate <=> 3-Sulfopyruvate. L-Cysteate + 2-Oxoglutarate <=> 3-Sulfopyruvate + L-Glutamate (R02433, EC 2.6.1.1). Catalysed by aspartate aminotransferase: HCQ94_05380.
* L-Serine => Dehydroalanine. L-Serine <=> Dehydroalanine + H2O (R00590, EC 4.3.1.17). Catalysed by L-serine dehydratase: HCQ94_00100.
* O-Phospho-L-serine => L-Cysteine. O-Phospho-L-serine + Hydrogen sulfide <=> L-Cysteine + Orthophosphate (R07274, EC 2.5.1.47). Catalysed by cysteine synthase: cysK.
* L-Methionine S-oxide => L-Methionine. L-Methionine + Thioredoxin disulfide + H2O <=> L-Methionine S-oxide + Thioredoxin (R02025, EC 1.8.4.14). Catalysed by L-methionine (R)-S-oxide reductase: HCQ94_03365.
* (2R)-3-Sulfolactate <=> 3-Sulfopyruvate. (2R)-3-Sulfolactate + NAD+ <=> 3-Sulfopyruvate + NADH + H+ (R07136, EC 1.1.1.37). Catalysed by malate dehydrogenase: HCQ94_04300.

[Modules complete in this genome]
* Cysteine biosynthesis, serine => cysteine (M00021)
